bin31.mdl (vicru93/Community-scale-metabolic-modelling-in-AD): Pyruvate metabolism
Organism: an organism or community that the file does not name
3 reactions and 4 genes.
The model file names no subsystems; reactions are grouped by the subsystem or pathway that their identifiers have in BiGG, VMH, KEGG or MetaCyc, so a group may be only a fragment of its pathway.

1. (S)-Malate:NADP+ oxidoreductase(oxaloacetate-decarboxylating) (rxn00161_c0), EC 1.1.1.40
   NADP + L-Malate -> NADPH + CO2 + Pyruvate  (cytosol)
   Genes: bin31_SPAdes_re-assembly_contigs.fa_assembly.RAST.CDS.1520_mRNA and bin31_SPAdes_re-assembly_contigs.fa_assembly.RAST.CDS.1520
   Rhea 18256, 18254; KEGG R00216; MetaNetX MNXR101443

2. ATP:pyruvate,phosphate phosphotransferase (rxn00151_c0), EC 2.7.9.1
   ATP + Phosphate + Pyruvate -> PPi + AMP + Phosphoenolpyruvate + 2 H+  (cytosol)
   Genes: bin31_SPAdes_re-assembly_contigs.fa_assembly.RAST.CDS.1577 and bin31_SPAdes_re-assembly_contigs.fa_assembly.RAST.CDS.1577_mRNA
   Rhea 10759; KEGG R00206; MetaNetX MNXR103107

3. phosphate:oxaloacetate carboxy-lyase (adding phosphate;phosphoenolpyruvate-forming) (rxn00251_c0), EC 4.1.1.31
   H2O + CO2 + Phosphoenolpyruvate -> Phosphate + Oxaloacetate + H+  (cytosol)
   Rhea 23075; KEGG R00345; MetaNetX MNXR103096

Genes: bin31_SPAdes_re-assembly_contigs.fa_assembly.RAST.CDS.1577, bin31_SPAdes_re-assembly_contigs.fa_assembly.RAST.CDS.1577_mRNA, bin31_SPAdes_re-assembly_contigs.fa_assembly.RAST.CDS.1520_mRNA, bin31_SPAdes_re-assembly_contigs.fa_assembly.RAST.CDS.1520